One subsystem of AGORA2 Enterococcus faecalis B3031, a genome-scale metabolic model of Enterococcus faecalis B3031, version 2.01: 5 reactions and 5 genes.

- CoA + H+ + Hydroxymethylglutaryl-CoA <=> Acetoacetyl-CoA + Acetyl-CoA + H2O in the cytosol. Hydroxymethylglutaryl CoA synthase (EC 2.3.3.10), encoded by SA7_RS10645.
- ATP + (R)-mevalonate => (R)-5-phosphonatomevalonate(3-) + ADP + H+ in the cytosol. Mevalonate Kinase (ATP) Cytosol, encoded by SA7_RS08335.
- (R)-5-phosphonatomevalonate(3-) + ATP => (R)-5-Diphosphomevalonate + ADP in the cytosol. Phosphomevalonate Kinase, Cytosol, encoded by SA7_RS08325.
- (R)-5-Diphosphomevalonate + ATP => ADP + CO2 + Isopentenyl diphosphate + phosphate in the cytosol. Diphosphomevalonate Decarboxylase, Cytosol, encoded by SA7_RS08330.
- Isopentenyl diphosphate <=> Dimethylallyl diphosphate in the cytosol. Isopentenyl-Diphosphate D-Isomerase (EC 5.3.3.2), encoded by SA7_RS08320.

Genes: SA7_RS08330, SA7_RS10645, SA7_RS08320, SA7_RS08335, SA7_RS08325

Subsystem: Squalene and cholesterol synthesis